poly(ribitol phosphate) wall teichoic acid biosynthesis II (S. aureus) in an organism or community that the file does not name
Subsystem of UTI89 (PaulineGHG/aucomana), a genome-scale metabolic model of an organism or community that the file does not name. It holds 4 reactions and 5 genes.

- sn-glycerol 3-phosphate + CTP + H+ → CDP-glycerol + diphosphate in the cytosol. CTP:sn-glycerol-3-phosphate cytidylyltransferase, encoded by UTI89_C3488.
- UDP-N-acetyl-α-D-glucosamine + di-trans,octa-cis-undecaprenyl phosphate → α-D-GlcNAc-PP-Und + UMP in the cytosol. undecaprenyl-phosphate alpha-N-acetylglucosaminyl transferase, encoded by UTI89_C4340.
- ATP + D-alanine + a holo [D-alanyl carrier protein] → a D-alanyl-[D-alanyl carrier protein] + AMP + diphosphate in the cytosol. putative peptide synthetase, encoded by (UTI89_C2219) or (UTI89_C2210).
- UDP-N-acetyl-α-D-glucosamine ⇌ UDP-N-acetyl-α-D-mannosamine in the cytosol. UDP-N-acetylglucosamine 2-epimerase, encoded by UTI89_C4342.

Genes: UTI89_C3488, UTI89_C4340, UTI89_C2219, UTI89_C2210, UTI89_C4342